Purine metabolism in Rothia dentocariosa (strain ATCC 17931 / CDC X599 / XDIA)
Subsystem of Path2Models BMID000000140642, a genome-scale metabolic model of Rothia dentocariosa (strain ATCC 17931 / CDC X599 / XDIA). It holds 64 reactions and 88 genes.
The model assigns no subsystems; reactions are grouped by the KEGG pathway of their KEGG reaction, so a group may be only a fragment of its pathway. Arrows are two-way because the pipeline did not curate directions.

- pyruvate + ATP ⇌ H(+) + ADP + phosphoenolpyruvate in the intracellular. ATP:pyruvate 2-O-phosphotransferase (EC 2.7.1.40), encoded by pyk [HMPREF0733_11827] or ndk [HMPREF0733_12074] or HMPREF0733_RS02210 [HMPREF0733_10464] or MetaCyc_GHPW_1879_MONOMER. KEGG R00200.
- H(+) + pyruvate + GTP ⇌ H(+) + GDP(2-) + phosphoenolpyruvate in the intracellular. GTP:pyruvate 2-O-phosphotransferase (EC 2.7.1.40), encoded by pyk [HMPREF0733_11827] or ndk [HMPREF0733_12074]. KEGG R00430.
- thioredoxin + GDP(2-) ⇌ thioredoxin disulfide + H2O + dGDP in the intracellular. 2'-Deoxyguanosine 5'-diphosphate:oxidized-thioredoxin 2'-oxidoreductase (EC 1.17.4.1), encoded by nrdF [HMPREF0733_12051] or nrdE [HMPREF0733_12052] or MetaCyc_GHPW_2107_MONOMER. KEGG R02019.
- dGDP + ADP ⇌ ATP + dGMP(2-) in the intracellular. ATP:dGMP phosphotransferase (EC 2.7.4.12, 2.7.4.8), encoded by gmk [HMPREF0733_11986]. KEGG R02090.
- H2O + dGTP(3-) ⇌ H(+) + diphosphate(3-) + dGMP(2-) in the intracellular. 2'-Deoxyguanosine 5'-triphosphate diphosphohydrolase (EC 3.5.4.25, 3.6.1.-, 3.6.1.19, 3.6.1.23, 3.6.1.55, 3.6.1.56), encoded by HMPREF0733_RS06475 [HMPREF0733_11366] or HMPREF0733_RS08315 [HMPREF0733_11744]. KEGG R01855.
- H2O + L-glutamine zwitterion + 5-phosphoribosyl diphosphate ⇌ diphosphate(3-) + 5-phosphonato-D-ribosylaminium(1-) + L-glutamate in the intracellular. 5-phosphoribosylamine:diphosphate phospho-alpha-D-ribosyltransferase (glutamate-amidating) (EC 2.4.2.14), encoded by purF [HMPREF0733_10511] or MetaCyc_GHPW_520_MONOMER. KEGG R01072.
- H2O + 5'-xanthylate(2-) + ATP + L-glutamine zwitterion ⇌ 2 H(+) + diphosphate(3-) + GMP(3-) + AMP + L-glutamate in the intracellular. Xanthosine-5'-phosphate:L-glutamine amido-ligase (AMP-forming) (EC 6.3.4.1, 6.3.5.2), encoded by guaA [HMPREF0733_10234] or MetaCyc_GHPW_237_MONOMER. KEGG R01231.
- H2O + ATP + L-glutamine zwitterion + N(2)-formyl-N(1)-(5-phospho-D-ribosyl)glycinamide(2-) ⇌ H(+) + 2-(Formamido)-N1-(5-prime-phosphoribosyl)acetamidine + ADP + L-glutamate + phosphate in the intracellular. 5'-Phosphoribosylformylglycinamide:L-glutamine amido-ligase (ADP-forming) (EC 6.3.5.3), encoded by purL [HMPREF0733_11213] or purQ [HMPREF0733_11214] or purS [HMPREF0733_11215] or MetaCyc_GHPW_1239_MONOMER or MetaCyc_GHPW_1240_MONOMER or MetaCyc_GHPW_1241_MONOMER. KEGG R04463.
- H(+) + ATP + 2-(Formamido)-N1-(5-prime-phosphoribosyl)acetamidine ⇌ H(+) + 5-amino-1-(5-phosphonato-D-ribosyl)imidazol-3-ium + ADP + phosphate in the intracellular. 2-(Formamido)-N1-(5-phosphoribosyl)acetamidine cyclo-ligase (ADP-forming) (EC 6.3.3.1), encoded by purM [HMPREF0733_10512] or MetaCyc_GHPW_521_MONOMER. KEGG R04208.
- 2 H(+) + 5-carboxylatoamino-1-(5-O-phosphonato-D-ribosyl)imidazole(3-) + ADP + phosphate ⇌ ATP + 5-amino-1-(5-phosphonato-D-ribosyl)imidazol-3-ium + bicarbonate in the intracellular. 5-amino-1-(5-phospho-D-ribosyl)imidazole:carbon-dioxide ligase (ADP-forming) (EC 6.3.4.18), encoded by HMPREF0733_RS06625 [HMPREF0733_11396] or MetaCyc_GHPW_1432_MONOMER. KEGG R07404.
- 2 H(+) + 5-amino-1-(5-phosphonato-D-ribosyl)imidazole-4-carboxylate ⇌ CO(2) + 5-amino-1-(5-phosphonato-D-ribosyl)imidazol-3-ium in the intracellular. 1-(5-phospho-D-ribosyl)-5-amino-4-imidazolecarboxylate carboxy-lyase (EC 4.1.1.21), encoded by MetaCyc_GHPW_1431_MONOMER or MetaCyc_GHPW_1432_MONOMER. KEGG R04209.
- 2 H(+) + diphosphate(3-) + GMP(3-) + AMP ⇌ NH4(+) + 5'-xanthylate(2-) + ATP in the intracellular. Xanthosine-5'-phosphate:ammonia ligase (AMP-forming) (EC 6.3.4.1, 6.3.5.2), encoded by guaA [HMPREF0733_10234] or MetaCyc_GHPW_237_MONOMER. KEGG R01230.
- H(+) + NADH(2-) + 5'-xanthylate(2-) ⇌ IMP(2-) + H2O + NAD(+) in the intracellular. IMP:NAD+ oxidoreductase (EC 1.1.1.205), encoded by HMPREF0733_RS01155 [HMPREF0733_10245] or guaB [HMPREF0733_10246] or MetaCyc_GHPW_248_MONOMER or MetaCyc_GHPW_249_MONOMER. KEGG R01130.
- H(+) + IMP(2-) + L-aspartate(1-) + GTP ⇌ 2 H(+) + GDP(2-) + N(6)-(1,2-dicarboxylatoethyl)-AMP(4-) + phosphate in the intracellular. IMP:L-aspartate ligase (GDP-forming) (EC 6.3.4.4), encoded by HMPREF0733_RS05285 [HMPREF0733_11122] or MetaCyc_GHPW_1145_MONOMER. KEGG R01135.
- AMP + fumarate(2-) ⇌ N(6)-(1,2-dicarboxylatoethyl)-AMP(4-) in the intracellular. N6-(1,2-dicarboxyethyl)AMP AMP-lyase (fumarate-forming) (EC 4.3.2.2), encoded by purB [HMPREF0733_10630] or MetaCyc_GHPW_640_MONOMER. KEGG R01083.
- H(+) + GMP(3-) + ATP ⇌ GDP(2-) + ADP in the intracellular. ATP:GMP phosphotransferase (EC 2.7.4.8), encoded by gmk [HMPREF0733_11986] or MetaCyc_GHPW_2040_MONOMER. KEGG R00332.
- A 3'-phosphopolynucleotide + phosphate ⇌ GDP(2-) + A 3'-phosphopolynucleotide in the intracellular. polyribonucleotide:phosphate guanylyltransferase (EC 2.7.7.8), encoded by HMPREF0733_RS07400 [HMPREF0733_11561]. KEGG R00439.
- A 3'-phosphopolynucleotide + phosphate ⇌ A 3'-phosphopolynucleotide + ADP in the intracellular. polyribonucleotide:phosphate adenylyltransferase (EC 2.7.7.8), encoded by HMPREF0733_RS07400 [HMPREF0733_11561]. KEGG R00437.
- ATP + A 3'-phosphopolynucleotide ⇌ diphosphate(3-) + A 3'-phosphopolynucleotide in the intracellular. ATP:polynucleotide adenylyltransferase (EC 2.7.7.19, 2.7.7.48, 2.7.7.6), encoded by HMPREF0733_RS01290 [HMPREF0733_10274] or HMPREF0733_RS01465 [HMPREF0733_10312] or rpoB [HMPREF0733_10313] or rpoZ [HMPREF0733_11985]. KEGG R00435.
- A 3'-phosphopolynucleotide + GTP ⇌ diphosphate(3-) + A 3'-phosphopolynucleotide in the intracellular. GTP:RNA guanylyltransferase (DNA-directed) (EC 2.7.7.48, 2.7.7.6), encoded by HMPREF0733_RS01290 [HMPREF0733_10274] or HMPREF0733_RS01465 [HMPREF0733_10312] or rpoB [HMPREF0733_10313] or rpoZ [HMPREF0733_11985]. KEGG R00441.
- ATP ⇌ diphosphate(3-) + 3',5'-cyclic AMP(1-) in the intracellular. ATP diphosphate-lyase (cyclizing; 3',5'-cyclic-AMP-forming) (EC 4.6.1.1), encoded by HMPREF0733_RS07095 [HMPREF0733_11499] or MetaCyc_GHPW_1536_MONOMER. KEGG R00089.
- diphosphate(3-) + DNA ⇌ dATP + DNA in the intracellular. Deoxyadenosine 5'-triphosphate:DNA deoxynucleotidyltransferase (DNA-directed) (EC 2.7.7.7), encoded by HMPREF0733_RS00465 [HMPREF0733_10094] or HMPREF0733_RS02215 [HMPREF0733_10465] or dnaN [HMPREF0733_10901] or HMPREF0733_RS05735 [HMPREF0733_11219] or HMPREF0733_RS05930 [HMPREF0733_11259] or dnaE [HMPREF0733_11683] or polA [HMPREF0733_11832] or holA [HMPREF0733_11973]. KEGG R00375.
- ATP + dADP ⇌ dATP + ADP in the intracellular. ATP:dADP phosphotransferase (EC 2.7.4.6), encoded by ndk [HMPREF0733_12074] or pyk [HMPREF0733_11827] or MetaCyc_GHPW_2129_MONOMER. KEGG R01137.
- pyruvate + dATP ⇌ H(+) + dADP + phosphoenolpyruvate in the intracellular. dATP:pyruvate 2-O-phosphotransferase (EC 2.7.1.40), encoded by pyk [HMPREF0733_11827] or ndk [HMPREF0733_12074]. KEGG R01138.
- thioredoxin + ADP ⇌ thioredoxin disulfide + H2O + dADP in the intracellular. 2'-Deoxyadenosine 5'-diphosphate:oxidized-thioredoxin 2'-oxidoreductase (EC 1.17.4.1), encoded by nrdF [HMPREF0733_12051] or nrdE [HMPREF0733_12052] or MetaCyc_GHPW_2105_MONOMER or MetaCyc_GHPW_2106_MONOMER. KEGG R02017.
- dADP + ADP ⇌ ATP + dAMP in the intracellular. ATP:dAMP phosphotransferase (EC 2.7.4.11, 2.7.4.3), encoded by HMPREF0733_RS01325 [HMPREF0733_10281]. KEGG R01547.
- pyruvate + dGTP(3-) ⇌ H(+) + dGDP + phosphoenolpyruvate in the intracellular. dGTP:pyruvate 2-O-phosphotransferase (EC 2.7.1.40), encoded by pyk [HMPREF0733_11827] or ndk [HMPREF0733_12074]. KEGG R01858.
- H(+) + ATP + dGDP ⇌ dGTP(3-) + ADP in the intracellular. ATP:dGDP phosphotransferase (EC 2.7.4.6), encoded by ndk [HMPREF0733_12074] or pyk [HMPREF0733_11827] or MetaCyc_GHPW_2129_MONOMER. KEGG R01857.
- diphosphate(3-) + DNA ⇌ dGTP(3-) + DNA in the intracellular. Deoxyguanosine 5'-triphosphate:DNA deoxynucleotidyltransferase (DNA-directed) (EC 2.7.7.7), encoded by HMPREF0733_RS00465 [HMPREF0733_10094] or HMPREF0733_RS02215 [HMPREF0733_10465] or dnaN [HMPREF0733_10901] or HMPREF0733_RS05735 [HMPREF0733_11219] or HMPREF0733_RS05930 [HMPREF0733_11259] or dnaE [HMPREF0733_11683] or polA [HMPREF0733_11832] or holA [HMPREF0733_11973]. KEGG R00376.
- H2O + dGTP(3-) ⇌ H(+) + triphosphate(4-) + 2'-deoxyguanosine in the intracellular. dGTP triphosphohydrolase (EC 3.1.5.1), encoded by HMPREF0733_RS07220 [HMPREF0733_11524] or MetaCyc_GHPW_1561_MONOMER. KEGG R01856.
- adenine + 5-phosphoribosyl diphosphate ⇌ diphosphate(3-) + AMP in the intracellular. AMP:diphosphate phospho-D-ribosyltransferase (EC 2.4.2.7, 2.4.2.8), encoded by HMPREF0733_RS07655 [HMPREF0733_11613] or MetaCyc_GHPW_1652_MONOMER. KEGG R00190.
- hypoxanthine + 5-phosphoribosyl diphosphate ⇌ diphosphate(3-) + IMP(2-) in the intracellular. IMP:diphosphate phospho-D-ribosyltransferase (EC 2.4.2.8), encoded by hpt [HMPREF0733_10720] or MetaCyc_GHPW_735_MONOMER. KEGG R01132.
- H2O + ITP(3-) ⇌ H(+) + diphosphate(3-) + IMP(2-) in the intracellular. Inosine 5'-triphosphate pyrophosphohydrolase (EC 3.6.1.-, 3.6.1.19, 3.6.1.8), encoded by HMPREF0733_RS06475 [HMPREF0733_11366] or HMPREF0733_RS08315 [HMPREF0733_11744]. KEGG R00720.
- IMP(2-) + H2O ⇌ 5-formamido-1-(5-phospho-D-ribosyl)imidazole-4-carboxamide(2-) in the intracellular. IMP 1,2-hydrolase (decyclizing) (EC 2.1.2.3, 3.5.4.10), encoded by purH [HMPREF0733_11348] or MetaCyc_GHPW_1383_MONOMER. KEGG R01127.
- 10-formyltetrahydrofolate(2-) + 5-amino-1-(5-phospho-D-ribosyl)imidazole-4-carboxamide(2-) ⇌ 5-formamido-1-(5-phospho-D-ribosyl)imidazole-4-carboxamide(2-) + (6S)-5,6,7,8-tetrahydrofolate in the intracellular. 10-Formyltetrahydrofolate:5'-phosphoribosyl-5-amino-4-imidazolecarboxamide formyltransferase (EC 2.1.2.3), encoded by purH [HMPREF0733_11348] or purN [HMPREF0733_11347] or HMPREF0733_RS09805 [HMPREF0733_12047] or MetaCyc_GHPW_1383_MONOMER. KEGG R04560.
- ATP + 5-amino-1-(5-phospho-D-ribosyl)imidazole-4-carboxamide(2-) + formate ⇌ 5-formamido-1-(5-phospho-D-ribosyl)imidazole-4-carboxamide(2-) + ADP + phosphate in the intracellular. 5-formaminoimidazole-4-carboxamide-1-beta-D-ribofuranosyl 5'-monophosphate synthetase (EC 6.3.4.-), encoded by purH [HMPREF0733_11348]. KEGG R06975.
- H(+) + N(2)-formyl-N(1)-(5-phospho-D-ribosyl)glycinamide(2-) + (6S)-5,6,7,8-tetrahydrofolate ⇌ 10-formyltetrahydrofolate(2-) + N(1)-(5-phospho-D-ribosyl)glycinamide(1-) in the intracellular. 10-Formyltetrahydrofolate:5'-phosphoribosylglycinamide formyltransferase (EC 2.1.2.2), encoded by purN [HMPREF0733_11347] or purH [HMPREF0733_11348] or HMPREF0733_RS09805 [HMPREF0733_12047] or MetaCyc_GHPW_1382_MONOMER. KEGG R04325.
- H(+) + N(1)-(5-phospho-D-ribosyl)glycinamide(1-) + ADP + phosphate ⇌ glycine + ATP + 5-phosphonato-D-ribosylaminium(1-) in the intracellular. 5-Phospho-D-ribosylamine:glycine ligase (ADP-forming) (EC 6.3.4.13), encoded by purD [HMPREF0733_10504] or MetaCyc_GHPW_513_MONOMER. KEGG R04144.
- hypoxanthine + D-ribose 5-phosphate ⇌ IMP(2-) + H2O in the intracellular. 5'-Inosinate phosphoribohydrolase (EC 3.2.2.12), encoded by hpt [HMPREF0733_10720]. KEGG R01128.
- 9H-xanthine + 5-phosphoribosyl diphosphate ⇌ diphosphate(3-) + 5'-xanthylate(2-) in the intracellular. XMP:pyrophosphate phosphoribosyltransferase (EC 2.4.2.22, 2.4.2.8), encoded by hpt [HMPREF0733_10720]. KEGG R02142.
- guanine + 5-phosphoribosyl diphosphate ⇌ diphosphate(3-) + GMP(3-) in the intracellular. GMP:diphosphate 5-phospho-alpha-D-ribosyltransferase (EC 2.4.2.22, 2.4.2.7, 2.4.2.8), encoded by hpt [HMPREF0733_10720] or HMPREF0733_RS07655 [HMPREF0733_11613] or MetaCyc_GHPW_735_MONOMER. KEGG R01229.
- H2O + GTP ⇌ H(+) + diphosphate(3-) + GMP(3-) in the intracellular. GTP diphosphohydrolase (diphosphate-forming) (EC 3.5.4.25, 3.6.1.19, 3.6.1.55, 3.6.1.8, 3.6.1.9), encoded by HMPREF0733_RS06475 [HMPREF0733_11366] or HMPREF0733_RS08315 [HMPREF0733_11744]. KEGG R00426.
- H(+) + diphosphate(3-) + 5'-xanthylate(2-) ⇌ XTP(3-) + H2O in the intracellular. XTP pyrophosphohydrolase (EC 3.6.1.-, 3.6.1.19), encoded by HMPREF0733_RS06475 [HMPREF0733_11366] or HMPREF0733_RS08315 [HMPREF0733_11744]. KEGG R02720.
- dITP + H2O ⇌ H(+) + diphosphate(3-) + dIMP in the intracellular. 2'-Deoxyinosine-5'-triphosphate pyrophosphohydrolase (EC 3.6.1.-, 3.6.1.19), encoded by HMPREF0733_RS06475 [HMPREF0733_11366] or HMPREF0733_RS08315 [HMPREF0733_11744]. KEGG R03531.
- diphosphate(3-) + 3',5'-cyclic GMP(1-) ⇌ GTP in the intracellular. GTP diphosphate-lyase (cyclizing; 3',5'-cyclic-GMP-forming) (EC 4.6.1.1, 4.6.1.2), encoded by HMPREF0733_RS07095 [HMPREF0733_11499]. KEGG R00434.
- 5-phosphoribosyl diphosphate + 5-amino-4-imidazolecarboxyamide ⇌ diphosphate(3-) + 5-amino-1-(5-phospho-D-ribosyl)imidazole-4-carboxamide(2-) in the intracellular. 1-(5'-Phosphoribosyl)-5-amino-4-imidazolecarboxamide:pyrophosphate phosphoribosyltransferase (EC 2.4.2.7), encoded by HMPREF0733_RS07655 [HMPREF0733_11613]. KEGG R04378.
- (2S)-2-[5-amino-1-(5-O-phosphonato-beta-D-ribosyl)imidazole-4-carboxamido]succinate ⇌ 5-amino-1-(5-phospho-D-ribosyl)imidazole-4-carboxamide(2-) + fumarate(2-) in the intracellular. 1-(5'-Phosphoribosyl)-5-amino-4-(N-succinocarboxamide)-imidazole AMP-lyase (EC 4.3.2.2), encoded by purB [HMPREF0733_10630] or MetaCyc_GHPW_640_MONOMER. KEGG R04559.
- H(+) + guanosine 3',5'-bis(diphosphate) + H2O ⇌ diphosphate(3-) + GDP(2-) in the intracellular. guanosine-3',5'-bis(diphosphate) 3'-diphosphohydrolase (EC 3.1.7.2), encoded by MetaCyc_GHPW_1949_MONOMER. KEGG R00336.
- H(+) + GTP + ADP ⇌ ATP + GDP(2-) in the intracellular. ATP:GDP phosphotransferase (EC 2.7.4.6, 2.7.4.8), encoded by ndk [HMPREF0733_12074] or pyk [HMPREF0733_11827] or MetaCyc_GHPW_2129_MONOMER. KEGG R00330.
- H(+) + H2O + GTP ⇌ H(+) + GDP(2-) + phosphate in the intracellular. GTP phosphohydrolase (EC 3.6.1.15, 3.6.1.3, 3.6.1.5, 3.6.5.-, 3.6.5.1, 3.6.5.2, 3.6.5.3, 3.6.5.4, 3.6.5.5, 3.6.5.6, 3.6.5.n1), encoded by MetaCyc_GHPW_33_MONOMER or MetaCyc_GHPW_1675_MONOMER. KEGG R00335.
- H(+) + AMP + 5-phosphoribosyl diphosphate ⇌ ATP + D-ribose 5-phosphate in the intracellular. ATP:D-ribose-5-phosphate diphosphotransferase (EC 2.7.6.1), encoded by HMPREF0733_RS06715 [HMPREF0733_11414] or MetaCyc_GHPW_1451_MONOMER. KEGG R01049.
- H2O + ADP-D-ribose ⇌ 2 H(+) + AMP + D-ribose 5-phosphate in the intracellular. ADP-ribose ribophosphohydrolase (EC 3.6.1.-, 3.6.1.13, 3.6.1.21, 3.6.1.53), encoded by HMPREF0733_RS07720 [HMPREF0733_11623] or MetaCyc_GHPW_1666_MONOMER. KEGG R01054.
- alpha-D-ribose 1-phosphate(2-) ⇌ D-ribose 5-phosphate in the intracellular. D-Ribose 1,5-phosphomutase (EC 5.4.2.2, 5.4.2.7), encoded by MetaCyc_GHPW_386_MONOMER. KEGG R01057.
- H(+) + (2S)-2-[5-amino-1-(5-O-phosphonato-beta-D-ribosyl)imidazole-4-carboxamido]succinate + ADP + phosphate ⇌ ATP + L-aspartate(1-) + 5-amino-1-(5-phosphonato-D-ribosyl)imidazole-4-carboxylate in the intracellular. 1-(5-Phosphoribosyl)-5-amino-4-carboxyimidazole:L-aspartate ligase (ADP-forming) (EC 6.3.2.6), encoded by HMPREF0733_RS02400 [HMPREF0733_10503] or MetaCyc_GHPW_512_MONOMER. KEGG R04591.
- 5-amino-1-(5-phosphonato-D-ribosyl)imidazole-4-carboxylate ⇌ 5-carboxylatoamino-1-(5-O-phosphonato-D-ribosyl)imidazole(3-) in the intracellular. 5-carboxyamino-1-(5-phospho-D-ribosyl)imidazole carboxymutase (EC 5.4.99.18), encoded by purE [HMPREF0733_11395] or MetaCyc_GHPW_1431_MONOMER. KEGG R07405.
- ATP + ADP ⇌ ATP + ADP in the intracellular. ATP:ADP phosphatransferase (EC 2.4.2.12, 2.7.4.6, 3.6.4.10), encoded by ndk [HMPREF0733_12074] or pyk [HMPREF0733_11827]. KEGG R00124.
- AMP + ATP ⇌ 2 ADP in the intracellular. ATP:AMP phosphotransferase (EC 2.7.4.3), encoded by HMPREF0733_RS01325 [HMPREF0733_10281] or MetaCyc_GHPW_2065_MONOMER or MetaCyc_GHPW_284_MONOMER or MetaCyc_GHPW_2115_MONOMER. KEGG R00127.
- H(+) + ATP + IDP ⇌ ITP(3-) + ADP in the intracellular. ATP:IDP phosphotransferase (EC 2.7.4.6), encoded by ndk [HMPREF0733_12074]. KEGG R00722.
- 2 H(+) + guanosine 3',5'-bis(diphosphate) + phosphate ⇌ H(+) + guanosine 3'-diphosphate 5'-triphosphate + H2O in the intracellular. guanosine 3'-diphosphate 5'-triphosphate 5'-phosphohydrolase (EC 3.6.1.11, 3.6.1.40), encoded by HMPREF0733_RS02135 [HMPREF0733_10449] or HMPREF0733_RS06495 [HMPREF0733_11371]. KEGG R03409.
- H(+) + AMP + guanosine 3'-diphosphate 5'-triphosphate ⇌ ATP + GTP in the intracellular. ATP:GTP 3'-diphosphotransferase (EC 2.7.6.5), encoded by HMPREF0733_RS09645 [HMPREF0733_12015] or MetaCyc_GHPW_2069_MONOMER. KEGG R00429.
- dIDP + ATP ⇌ dITP + ADP in the intracellular. ATP:dIDP phosphotransferase (EC 2.7.4.6), encoded by ndk [HMPREF0733_12074]. KEGG R03530.
- adenosine + phosphate ⇌ adenine + alpha-D-ribose 1-phosphate(2-) in the intracellular. Adenosine:phosphate alpha-D-ribosyltransferase (EC 2.4.2.1, 2.4.2.28), no gene assigned. KEGG R01561.
- guanine + alpha-D-ribose 1-phosphate(2-) ⇌ guanosine + phosphate in the intracellular. guanosine:phosphate alpha-D-ribosyltransferase (EC 2.4.2.1, 2.4.2.15), no gene assigned. KEGG R02147.
- H2O + ATP ⇌ H(+) + ADP + phosphate in the intracellular. ATP phosphohydrolase (EC 3.6.3.6), encoded by MetaCyc_GHPW_2008_MONOMER or MetaCyc_GHPW_122_MONOMER or MetaCyc_GHPW_2068_MONOMER or MetaCyc_GHPW_1789_MONOMER. KEGG R00086.